Carnitine shuttle (mitochondrial) in Homo sapiens
Subsystem of blankName (saracardoso/Metabolic_Models), a genome-scale metabolic model of Homo sapiens. It holds 112 reactions and 8 genes.

reaction | equation | compartment | EC | gene rule | PMID
MAR00161 | CoA + O-butanoylcarnitine => butyryl-CoA + L-carnitine | mitochondria | 2.3.1.7 | CRAT or CPT2 | 12133002, 4475632, 5810070 Closed in the default model.
MAR00162 | L-carnitine [mitochondria] + L-octanoylcarnitine [cytosol] => L-carnitine [cytosol] + L-octanoylcarnitine [mitochondria] | several | - | SLC25A20 | 14598172, 18406340, 6361812, 8132483, 1735445, 1988962, 2351134, 2355017, 7892212 Closed in the default model.
MAR00160 | L-carnitine [cytosol] + O-butanoylcarnitine [mitochondria] => L-carnitine [mitochondria] + O-butanoylcarnitine [cytosol] | several | - | SLC25A20 | 14598172, 18406340, 6361812, 8132483, 1735445, 1988962, 2351134, 2355017, 7892212 Closed in the default model.
MAR02592 | L-carnitine [mitochondria] + O-acetylcarnitine [cytosol] => L-carnitine [cytosol] + O-acetylcarnitine [mitochondria] | several | - | SLC25A20 or SLC25A29 | 14598172, 18406340, 6361812, 8132483, 1735445, 1988962, 2351134, 2355017, 7892212 Closed in the default model.
MAR02596 | L-carnitine [cytosol] + O-propanoylcarnitine [mitochondria] => L-carnitine [mitochondria] + O-propanoylcarnitine [cytosol] | several | - | SLC25A20 or SLC25A29 | 14598172, 18406340, 6361812, 8132483, 1735445, 1988962, 2351134, 2355017, 7892212 Closed in the default model.
MAR02598 | CoA + O-propanoylcarnitine <=> L-carnitine + propanoyl-CoA | mitochondria | 2.3.1.7 | CRAT or CPT2 | 12133002, 4475632, 5810070
MAR02600 | L-carnitine [mitochondria] + malonyl-carnitin [cytosol] => L-carnitine [cytosol] + malonyl-carnitin [mitochondria] | several | - | SLC22A9 or SLC22A1 or SLC25A20 or SLC25A29 or SLC22A4 | 14598172, 18406340, 6361812, 8132483, 1735445, 1988962, 2351134, 2355017, 7892212 Closed in the default model.
MAR02603 | dodecanoylcarnitine [mitochondria] + L-carnitine [cytosol] <=> dodecanoylcarnitine [cytosol] + L-carnitine [mitochondria] | several | - | SLC22A9 or SLC22A1 or SLC25A20 or SLC25A29 or SLC22A4 | -
MAR02604 | CoA + dodecanoylcarnitine <=> lauroyl-CoA + L-carnitine | mitochondria | 2.3.1.7 | CRAT or CPT2 | -
MAR02609 | L-carnitine [cytosol] + tetradecanoylcarnitine [mitochondria] <=> L-carnitine [mitochondria] + tetradecanoylcarnitine [cytosol] | several | - | SLC22A9 or SLC22A1 or SLC25A20 or SLC25A29 or SLC22A4 | -
MAR02610 | CoA + tetradecanoylcarnitine <=> L-carnitine + myristoyl-CoA | mitochondria | 2.3.1.7 | CRAT or CPT2 | -
MAR02613 | (9E)-tetradecenoyl-CoA + L-carnitine => CoA + tetradecenoylcarnitine(5) | mitochondria | 2.3.1.7 | CRAT or CPT2 | - Closed in the default model.
MAR02612 | L-carnitine [cytosol] + tetradecenoylcarnitine(5) [mitochondria] => L-carnitine [mitochondria] + tetradecenoylcarnitine(5) [cytosol] | several | - | SLC22A9 or SLC22A1 or SLC25A20 or SLC25A29 or SLC22A4 | - Closed in the default model.
MAR02618 | (7Z)-tetradecenoyl-CoA + L-carnitine => CoA + tetradecenoylcarnitine(7) | mitochondria | 2.3.1.7 | CRAT or CPT2 | - Closed in the default model.
MAR02616 | L-carnitine [cytosol] + tetradecenoylcarnitine(7) [mitochondria] => L-carnitine [mitochondria] + tetradecenoylcarnitine(7) [cytosol] | several | - | SLC22A9 or SLC22A1 or SLC25A20 or SLC25A29 or SLC22A4 | - Closed in the default model.
MAR02622 | 5-tetradecenoyl-CoA + L-carnitine => CoA + tetradecenoylcarnitine(9) | mitochondria | 2.3.1.7 | CRAT or CPT2 | - Closed in the default model.
MAR02621 | L-carnitine [cytosol] + tetradecenoylcarnitine(9) [mitochondria] => L-carnitine [mitochondria] + tetradecenoylcarnitine(9) [cytosol] | several | - | SLC22A9 or SLC22A1 or SLC25A20 or SLC25A29 or SLC22A4 | - Closed in the default model.
MAR02635 | 7-hexadecenoyl-CoA + L-carnitine => CoA + hexadecenoylcarnitine(9) | mitochondria | 2.3.1.7 | CRAT or CPT2 | - Closed in the default model.
MAR02634 | hexadecenoylcarnitine(9) [mitochondria] + L-carnitine [cytosol] => hexadecenoylcarnitine(9) [cytosol] + L-carnitine [mitochondria] | several | - | SLC22A9 or SLC22A1 or SLC25A20 or SLC25A29 or SLC22A4 | - Closed in the default model.
MAR02644 | heptadecanoylcarnitine [mitochondria] + L-carnitine [cytosol] <=> heptadecanoylcarnitine [cytosol] + L-carnitine [mitochondria] | several | - | SLC22A9 or SLC22A1 or SLC25A20 or SLC25A29 or SLC22A4 | -
MAR02646 | CoA + heptadecanoylcarnitine <=> heptadecanoyl-CoA + L-carnitine | mitochondria | 2.3.1.7 | CRAT or CPT2 | -
MAR02650 | (10Z)-heptadecenoyl-CoA + L-carnitine => CoA + heptadecenoylcarnitine(7) | mitochondria | 2.3.1.7 | CRAT or CPT2 | - Closed in the default model.
MAR02649 | heptadecenoylcarnitine(7) [mitochondria] + L-carnitine [cytosol] => heptadecenoylcarnitine(7) [cytosol] + L-carnitine [mitochondria] | several | - | SLC22A9 or SLC22A1 or SLC25A20 or SLC25A29 or SLC22A4 | - Closed in the default model.
MAR02653 | 9-heptadecenoyl-CoA + L-carnitine => CoA + heptadecenoylcarnitine(8) | mitochondria | 2.3.1.7 | CRAT or CPT2 | - Closed in the default model.
MAR02652 | heptadecenoylcarnitine(8) [mitochondria] + L-carnitine [cytosol] => heptadecenoylcarnitine(8) [cytosol] + L-carnitine [mitochondria] | several | - | SLC22A9 or SLC22A1 or SLC25A20 or SLC25A29 or SLC22A4 | - Closed in the default model.
MAR02659 | (13Z)-octadecenoyl-CoA + L-carnitine => CoA + octadecenoylcarnitine(5) | mitochondria | 2.3.1.7 | CRAT or CPT2 | - Closed in the default model.
MAR02658 | L-carnitine [cytosol] + octadecenoylcarnitine(5) [mitochondria] => L-carnitine [mitochondria] + octadecenoylcarnitine(5) [cytosol] | several | - | SLC22A9 or SLC22A1 or SLC25A20 or SLC25A29 or SLC22A4 | - Closed in the default model.
MAR02667 | (9E)-octadecenoylcarnitine [cytosol] + L-carnitine [mitochondria] => (9E)-octadecenoylcarnitine [mitochondria] + L-carnitine [cytosol] | several | - | SLC22A9 or SLC22A1 or SLC25A20 or SLC25A29 or SLC22A4 | - Closed in the default model.
MAR02606 | L-carnitine [cytosol] + tridecanoylcarnitine [mitochondria] => L-carnitine [mitochondria] + tridecanoylcarnitine [cytosol] | several | - | SLC22A9 or SLC22A1 or SLC25A20 or SLC25A29 or SLC22A4 | - Closed in the default model.
MAR02668 | (9E)-octadecenoyl-CoA + L-carnitine => (9E)-octadecenoylcarnitine + CoA | mitochondria | 2.3.1.7 | CRAT or CPT2 | - Closed in the default model.
MAR02671 | (7Z)-octadecenoyl-CoA + L-carnitine => CoA + octadecenoylcarnitine(11) | mitochondria | 2.3.1.7 | CRAT or CPT2 | - Closed in the default model.
MAR02670 | L-carnitine [cytosol] + octadecenoylcarnitine(11) [mitochondria] => L-carnitine [mitochondria] + octadecenoylcarnitine(11) [cytosol] | several | - | SLC22A9 or SLC22A1 or SLC25A20 or SLC25A29 or SLC22A4 | - Closed in the default model.
MAR02673 | (6Z,9Z)-octadecadienoylcarnitine [cytosol] + L-carnitine [mitochondria] <=> (6Z,9Z)-octadecadienoylcarnitine [mitochondria] + L-carnitine [cytosol] | several | - | SLC22A9 or SLC22A1 or SLC25A20 or SLC25A29 or SLC22A4 | -
MAR02674 | (6Z,9Z)-octadecadienoyl-CoA + L-carnitine <=> (6Z,9Z)-octadecadienoylcarnitine + CoA | mitochondria | 2.3.1.7 | CRAT or CPT2 | -
MAR02624 | L-carnitine [cytosol] + pentadecanoylcarnitine [mitochondria] => L-carnitine [mitochondria] + pentadecanoylcarnitine [cytosol] | several | - | SLC22A9 or SLC22A1 or SLC25A20 or SLC25A29 or SLC22A4 | - Closed in the default model.
MAR02682 | eicosenoylcarnitine(7) [mitochondria] + L-carnitine [cytosol] <=> eicosenoylcarnitine(7) [cytosol] + L-carnitine [mitochondria] | several | - | SLC22A9 or SLC22A1 or SLC25A20 or SLC25A29 or SLC22A4 | -
MAR02683 | (13Z)-eicosenoyl-CoA + L-carnitine <=> CoA + eicosenoylcarnitine(7) | mitochondria | 2.3.1.7 | CRAT or CPT2 | -
MAR02686 | (11Z)-eicosenoyl-CoA + L-carnitine => CoA + eicosenoylcarnitine(9) | mitochondria | 2.3.1.7 | CRAT or CPT2 | - Closed in the default model.
MAR02685 | eicosenoylcarnitine(9) [mitochondria] + L-carnitine [cytosol] => eicosenoylcarnitine(9) [cytosol] + L-carnitine [mitochondria] | several | - | SLC22A9 or SLC22A1 or SLC25A20 or SLC25A29 or SLC22A4 | - Closed in the default model.
MAR02689 | 9-eicosenoyl-CoA + L-carnitine => CoA + eicosenoylcarnitine(11) | mitochondria | 2.3.1.7 | CRAT or CPT2 | - Closed in the default model.
MAR02688 | eicosenoylcarnitine(11) [mitochondria] + L-carnitine [cytosol] => eicosenoylcarnitine(11) [cytosol] + L-carnitine [mitochondria] | several | - | SLC22A9 or SLC22A1 or SLC25A20 or SLC25A29 or SLC22A4 | - Closed in the default model.
MAR02691 | (8Z,11Z)-eicosadienoylcarnitine [cytosol] + L-carnitine [mitochondria] => (8Z,11Z)-eicosadienoylcarnitine [mitochondria] + L-carnitine [cytosol] | several | - | SLC22A9 or SLC22A1 or SLC25A20 or SLC25A29 or SLC22A4 | - Closed in the default model.
MAR02629 | L-carnitine [cytosol] + L-palmitoylcarnitine [mitochondria] => L-carnitine [mitochondria] + L-palmitoylcarnitine [cytosol] | several | - | SLC22A9 or SLC22A1 or SLC25A20 or SLC25A29 or SLC22A4 | 14598172, 18406340, 6361812, 8132483, 1735445, 1988962, 2351134, 2355017, 7892212, 9399886 Closed in the default model.
MAR02692 | (8Z,11Z)-eicosadienoyl-CoA + L-carnitine => (8Z,11Z)-eicosadienoylcarnitine + CoA | mitochondria | 2.3.1.7 | CRAT or CPT2 | - Closed in the default model.
MAR02695 | (5Z,8Z,11Z)-eicosatrienoylcarnitine [cytosol] + L-carnitine [mitochondria] => (5Z,8Z,11Z)-eicosatrienoylcarnitine [mitochondria] + L-carnitine [cytosol] | several | - | SLC22A9 or SLC22A1 or SLC25A20 or SLC25A29 or SLC22A4 | - Closed in the default model.
MAR02638 | L-carnitine [cytosol] + palmitoleoyl-carnitine [mitochondria] => L-carnitine [mitochondria] + palmitoleoyl-carnitine [cytosol] | several | - | SLC22A9 or SLC22A1 or SLC25A20 or SLC25A29 or SLC22A4 | 14598172, 18406340, 6361812, 8132483, 1735445, 1988962, 2351134, 2355017, 7892212 Closed in the default model.
MAR02697 | (5Z,8Z,11Z)-eicosatrienoyl-CoA + L-carnitine => (5Z,8Z,11Z)-eicosatrienoylcarnitine + CoA | mitochondria | 2.3.1.7 | CRAT or CPT2 | - Closed in the default model.
MAR02700 | heneicosanoylcarnitine [mitochondria] + L-carnitine [cytosol] <=> heneicosanoylcarnitine [cytosol] + L-carnitine [mitochondria] | several | - | SLC22A9 or SLC22A1 or SLC25A20 or SLC25A29 or SLC22A4 | -
MAR02701 | CoA + heneicosanoylcarnitine <=> heneicosanoyl-CoA + L-carnitine | mitochondria | 2.3.1.7 | CRAT or CPT2 | -
MAR02703 | docosanoylcarnitine [mitochondria] + L-carnitine [cytosol] <=> docosanoylcarnitine [cytosol] + L-carnitine [mitochondria] | several | - | SLC22A9 or SLC22A1 or SLC25A20 or SLC25A29 or SLC22A4 | -
MAR02704 | CoA + docosanoylcarnitine <=> docosanoyl-CoA + L-carnitine | mitochondria | 2.3.1.7 | CRAT or CPT2 | -
MAR02706 | docosenoylcarnitine [mitochondria] + L-carnitine [cytosol] <=> docosenoylcarnitine [cytosol] + L-carnitine [mitochondria] | several | - | SLC22A9 or SLC22A1 or SLC25A20 or SLC25A29 or SLC22A4 | -
MAR02707 | (13Z)-docosenoyl-CoA + L-carnitine <=> CoA + docosenoylcarnitine | mitochondria | 2.3.1.7 | CRAT or CPT2 | -
MAR02710 | (11Z)-docosenoyl-CoA + L-carnitine => CoA + docosenoylcarnitine(11) | mitochondria | 2.3.1.7 | CRAT or CPT2 | - Closed in the default model.
MAR02709 | docosenoylcarnitine(11) [mitochondria] + L-carnitine [cytosol] => docosenoylcarnitine(11) [cytosol] + L-carnitine [mitochondria] | several | - | SLC22A9 or SLC22A1 or SLC25A20 or SLC25A29 or SLC22A4 | - Closed in the default model.
MAR02712 | L-carnitine [cytosol] + octadecatrienoylcarnitine [mitochondria] <=> L-carnitine [mitochondria] + octadecatrienoylcarnitine [cytosol] | several | - | SLC22A9 or SLC22A1 or SLC25A20 or SLC25A29 or SLC22A4 | -
MAR02713 | CoA + octadecatrienoylcarnitine <=> L-carnitine + linolenoyl-CoA | mitochondria | 2.3.1.7 | CRAT or CPT2 | -
MAR02715 | (6Z,9Z,12Z,15Z)-octadecatetraenoylcarnitine [cytosol] + L-carnitine [mitochondria] <=> (6Z,9Z,12Z,15Z)-octadecatetraenoylcarnitine [mitochondria] + L-carnitine [cytosol] | several | - | SLC22A9 or SLC22A1 or SLC25A20 or SLC25A29 or SLC22A4 | -
MAR02716 | (6Z,9Z,12Z,15Z)-octadecatetraenoyl-CoA + L-carnitine <=> (6Z,9Z,12Z,15Z)-octadecatetraenoylcarnitine + CoA | mitochondria | 2.3.1.7 | CRAT or CPT2 | -
MAR02655 | L-carnitine [cytosol] + stearoylcarnitine [mitochondria] => L-carnitine [mitochondria] + stearoylcarnitine [cytosol] | several | - | SLC22A9 or SLC22A1 or SLC25A20 or SLC25A29 or SLC22A4 | - Closed in the default model.
MAR02718 | (8Z,11Z,14Z,17Z)-eicosatetraenoylcarnitine [cytosol] + L-carnitine [mitochondria] => (8Z,11Z,14Z,17Z)-eicosatetraenoylcarnitine [mitochondria] + L-carnitine [cytosol] | several | - | SLC22A9 or SLC22A1 or SLC25A20 or SLC25A29 or SLC22A4 | - Closed in the default model.
MAR02661 | L-carnitine [cytosol] + octadecenoylcarnitine(7) [mitochondria] => L-carnitine [mitochondria] + octadecenoylcarnitine(7) [cytosol] | several | - | SLC22A9 or SLC22A1 or SLC25A20 or SLC25A29 or SLC22A4 | - Closed in the default model.
MAR02719 | (8Z,11Z,14Z,17Z)-eicosatetraenoyl-CoA + L-carnitine => (8Z,11Z,14Z,17Z)-eicosatetraenoylcarnitine + CoA | mitochondria | 2.3.1.7 | CRAT or CPT2 | - Closed in the default model.
MAR02722 | (5Z,8Z,11Z,14Z,17Z)-eicosapentaenoylcarnitine [cytosol] + L-carnitine [mitochondria] => (5Z,8Z,11Z,14Z,17Z)-eicosapentaenoylcarnitine [mitochondria] + L-carnitine [cytosol] | several | - | SLC22A9 or SLC22A1 or SLC25A20 or SLC25A29 or SLC22A4 | - Closed in the default model.
MAR02664 | L-carnitine [cytosol] + L-oleoylcarnitine [mitochondria] => L-carnitine [mitochondria] + L-oleoylcarnitine [cytosol] | several | - | SLC22A9 or SLC22A1 or SLC25A20 or SLC25A29 or SLC22A4 | 14598172, 18406340, 6361812, 8132483, 1735445, 1988962, 2351134, 2355017, 7892212 Closed in the default model.
MAR02724 | (5Z,8Z,11Z,14Z,17Z)-eicosapentaenoyl-CoA + L-carnitine => (5Z,8Z,11Z,14Z,17Z)-eicosapentaenoylcarnitine + CoA | mitochondria | 2.3.1.7 | CRAT or CPT2 | - Closed in the default model.
MAR02727 | (7Z,10Z,13Z,16Z,19Z)-docosapentaenoylcarnitine [cytosol] + L-carnitine [mitochondria] => (7Z,10Z,13Z,16Z,19Z)-docosapentaenoylcarnitine [mitochondria] + L-carnitine [cytosol] | several | - | SLC22A9 or SLC22A1 or SLC25A20 or SLC25A29 or SLC22A4 | - Closed in the default model.
MAR02676 | L-carnitine [cytosol] + nonadecanoylcarnitine [mitochondria] => L-carnitine [mitochondria] + nonadecanoylcarnitine [cytosol] | several | - | SLC22A9 or SLC22A1 or SLC25A20 or SLC25A29 or SLC22A4 | - Closed in the default model.
MAR02729 | (7Z,10Z,13Z,16Z,19Z)-docosapentaenoyl-CoA + L-carnitine => (7Z,10Z,13Z,16Z,19Z)-docosapentaenoylcarnitine + CoA | mitochondria | 2.3.1.7 | CRAT or CPT2 | - Closed in the default model.
MAR02731 | docosahexaenoylcarnitine [mitochondria] + L-carnitine [cytosol] <=> docosahexaenoylcarnitine [cytosol] + L-carnitine [mitochondria] | several | - | SLC22A9 or SLC22A1 or SLC25A20 or SLC25A29 or SLC22A4 | -
MAR02732 | (4Z,7Z,10Z,13Z,16Z,19Z)-docosahexaenoyl-CoA + L-carnitine <=> CoA + docosahexaenoylcarnitine | mitochondria | 2.3.1.7 | CRAT or CPT2 | -
MAR02734 | (11Z,14Z,17Z)-eicosatrienoylcarnitine [cytosol] + L-carnitine [mitochondria] => (11Z,14Z,17Z)-eicosatrienoylcarnitine [mitochondria] + L-carnitine [cytosol] | several | - | SLC22A9 or SLC22A1 or SLC25A20 or SLC25A29 or SLC22A4 | - Closed in the default model.
MAR02679 | eicosanoylcarnitine [mitochondria] + L-carnitine [cytosol] => eicosanoylcarnitine [cytosol] + L-carnitine [mitochondria] | several | - | SLC22A9 or SLC22A1 or SLC25A20 or SLC25A29 or SLC22A4 | - Closed in the default model.
MAR02735 | (11Z,14Z,17Z)-eicosatrienoyl-CoA + L-carnitine => (11Z,14Z,17Z)-eicosatrienoylcarnitine + CoA | mitochondria | 2.3.1.7 | CRAT or CPT2 | - Closed in the default model.
MAR02737 | 13,16,19-docosatrienoylcarnitine [cytosol] + L-carnitine [mitochondria] => 13,16,19-docosatrienoylcarnitine [mitochondria] + L-carnitine [cytosol] | several | - | SLC22A9 or SLC22A1 or SLC25A20 or SLC25A29 or SLC22A4 | - Closed in the default model.
MAR02744 | L-carnitine [cytosol] + linoleic-carnitine [mitochondria] <=> L-carnitine [mitochondria] + linoleic-carnitine [cytosol] | several | - | SLC22A9 or SLC22A1 or SLC25A20 or SLC25A29 or SLC22A4 | -
MAR02738 | 13,16,19-docosatrienoyl-CoA + L-carnitine => 13,16,19-docosatrienoylcarnitine + CoA | mitochondria | 2.3.1.7 | CRAT or CPT2 | - Closed in the default model.
MAR02740 | 10,13,16,19-docosatetraenoylcarnitine [cytosol] + L-carnitine [mitochondria] => 10,13,16,19-docosatetraenoylcarnitine [mitochondria] + L-carnitine [cytosol] | several | - | SLC22A9 or SLC22A1 or SLC25A20 or SLC25A29 or SLC22A4 | - Closed in the default model.
MAR02748 | gamma-linolenoylcarnitine [mitochondria] + L-carnitine [cytosol] <=> gamma-linolenoylcarnitine [cytosol] + L-carnitine [mitochondria] | several | - | SLC22A9 or SLC22A1 or SLC25A20 or SLC25A29 or SLC22A4 | -
MAR02741 | 10,13,16,19-docosatetraenoyl-CoA + L-carnitine => 10,13,16,19-docosatetraenoylcarnitine + CoA | mitochondria | 2.3.1.7 | CRAT or CPT2 | - Closed in the default model.
MAR02750 | CoA + gamma-linolenoylcarnitine <=> gamma-linolenoyl-CoA + L-carnitine | mitochondria | 2.3.1.7 | CRAT or CPT2 | -
MAR02761 | (7Z,10Z,13Z,16Z)-docosatetraenoyl-CoA + L-carnitine => CoA + ocosatetraenoylcarnitine | mitochondria | 2.3.1.7 | CRAT or CPT2 | - Closed in the default model.
MAR02760 | L-carnitine [cytosol] + ocosatetraenoylcarnitine [mitochondria] => L-carnitine [mitochondria] + ocosatetraenoylcarnitine [cytosol] | several | - | SLC22A9 or SLC22A1 or SLC25A20 or SLC25A29 or SLC22A4 | - Closed in the default model.
MAR02764 | (4Z,7Z,10Z,13Z,16Z)-docosapentaenoylcarnitine [cytosol] + L-carnitine [mitochondria] <=> (4Z,7Z,10Z,13Z,16Z)-docosapentaenoylcarnitine [mitochondria] + L-carnitine [cytosol] | several | - | SLC22A9 or SLC22A1 or SLC25A20 or SLC25A29 or SLC22A4 | -
MAR02766 | (4Z,7Z,10Z,13Z,16Z)-docosapentaenoyl-CoA + L-carnitine <=> (4Z,7Z,10Z,13Z,16Z)-docosapentaenoylcarnitine + CoA | mitochondria | 2.3.1.7 | CRAT or CPT2 | -
MAR02753 | eicosatrienoylcarnitine [mitochondria] + L-carnitine [cytosol] => eicosatrienoylcarnitine [cytosol] + L-carnitine [mitochondria] | several | - | SLC22A9 or SLC22A1 or SLC25A20 or SLC25A29 or SLC22A4 | - Closed in the default model.
MAR02770 | (11Z,14Z)-eicosadienoyl-CoA + L-carnitine => CoA + eicosadienoylcarnitine | mitochondria | 2.3.1.7 | CRAT or CPT2 | - Closed in the default model.
MAR02769 | eicosadienoylcarnitine [mitochondria] + L-carnitine [cytosol] => eicosadienoylcarnitine [cytosol] + L-carnitine [mitochondria] | several | - | SLC22A9 or SLC22A1 or SLC25A20 or SLC25A29 or SLC22A4 | - Closed in the default model.
MAR02772 | (13Z,16Z)-docosadienoylcarnitine [cytosol] + L-carnitine [mitochondria] => (13Z,16Z)-docosadienoylcarnitine [mitochondria] + L-carnitine [cytosol] | several | - | SLC22A9 or SLC22A1 or SLC25A20 or SLC25A29 or SLC22A4 | - Closed in the default model.
MAR02757 | arachidonyl-carnitine [mitochondria] + L-carnitine [cytosol] => arachidonyl-carnitine [cytosol] + L-carnitine [mitochondria] | several | - | SLC22A9 or SLC22A1 or SLC25A20 or SLC25A29 or SLC22A4 | - Closed in the default model.
MAR02773 | (13Z,16Z)-docosadienoyl-CoA + L-carnitine => (13Z,16Z)-docosadienoylcarnitine + CoA + H+ | mitochondria | 2.3.1.7 | CRAT or CPT2 | - Closed in the default model.
MAR02775 | 10,13,16-docosatrienoylcarnitine [cytosol] + L-carnitine [mitochondria] => 10,13,16-docosatrienoylcarnitine [mitochondria] + L-carnitine [cytosol] | several | - | SLC22A9 or SLC22A1 or SLC25A20 or SLC25A29 or SLC22A4 | - Closed in the default model.
MAR03520 | 4,8-dimethylnonanoylcarnitine [cytosol] + L-carnitine [mitochondria] <=> 4,8-dimethylnonanoylcarnitine [mitochondria] + L-carnitine [cytosol] | several | - | - | -
MAR03519 | 4(R),8-dimethyl-nonanoyl-CoA + L-carnitine <=> 4,8-dimethylnonanoylcarnitine + CoA | mitochondria | - | - | -
MAR02776 | 10,13,16-docosatrienoyl-CoA + L-carnitine => 10,13,16-docosatrienoylcarnitine + CoA | mitochondria | 2.3.1.7 | CRAT or CPT2 | - Closed in the default model.
MAR08417 | 2(S),6-dimethyl-heptanoyl-CoA + L-carnitine <=> 2,6-dimethylheptanoyl-carnitine + CoA | mitochondria | - | - | -
MAR08418 | 2,6-dimethylheptanoyl-carnitine [cytosol] + L-carnitine [mitochondria] => 2,6-dimethylheptanoyl-carnitine [mitochondria] + L-carnitine [cytosol] | several | - | - | - Closed in the default model.
MAR02601 | CoA + malonyl-carnitin => L-carnitine + malonyl-CoA | mitochondria | 2.3.1.7 | CRAT or CPT2 | 1735445, 1988962, 2355017, 6361812, 7892212 Closed in the default model.
MAR02593 | CoA + O-acetylcarnitine => acetyl-CoA + L-carnitine | mitochondria | 2.3.1.7 | CRAT or CPT2 | 14598172, 2351134, 6361812, 8132483 Closed in the default model.
MAR00163 | CoA + L-octanoylcarnitine => L-carnitine + octanoyl-CoA | mitochondria | 2.3.1.137 | CROT | 1735445, 1988962, 2355017, 6361812, 7892212 Closed in the default model.
MAR02607 | CoA + tridecanoylcarnitine => L-carnitine + tridecanoyl-CoA | mitochondria | 2.3.1.7 | CRAT or CPT2 | - Closed in the default model.
MAR02625 | CoA + pentadecanoylcarnitine => L-carnitine + pentadecanoyl-CoA | mitochondria | 2.3.1.7 | CRAT or CPT2 | - Closed in the default model.
MAR02630 | CoA + L-palmitoylcarnitine => L-carnitine + palmitoyl-CoA | mitochondria | 2.3.1.7 | CRAT or CPT2 | 1735445, 1988962, 2355017, 6361812, 7892212, 7711730 Closed in the default model.
MAR02640 | CoA + palmitoleoyl-carnitine => L-carnitine + palmitoleoyl-CoA | mitochondria | 2.3.1.7 | CRAT or CPT2 | 1735445, 1988962, 2355017, 6361812, 7892212 Closed in the default model.
MAR02656 | CoA + stearoylcarnitine => L-carnitine + stearoyl-CoA | mitochondria | 2.3.1.7 | CRAT or CPT2 | - Closed in the default model.
MAR02662 | CoA + octadecenoylcarnitine(7) => cis-vaccenoyl-CoA + L-carnitine | mitochondria | 2.3.1.7 | CRAT or CPT2 | - Closed in the default model.
MAR02665 | CoA + L-oleoylcarnitine => L-carnitine + oleoyl-CoA | mitochondria | 2.3.1.7 | CRAT or CPT2 | 1735445, 1988962, 2355017, 6361812, 7892212 Closed in the default model.
MAR02677 | CoA + nonadecanoylcarnitine => L-carnitine + nonadecanoyl-CoA | mitochondria | 2.3.1.7 | CRAT or CPT2 | - Closed in the default model.
MAR02680 | CoA + eicosanoylcarnitine => eicosanoyl-CoA + L-carnitine | mitochondria | 2.3.1.7 | CRAT or CPT2 | - Closed in the default model.
MAR02745 | CoA + linoleic-carnitine => L-carnitine + linoleoyl-CoA | mitochondria | 2.3.1.7 | CRAT or CPT2 | -
MAR02754 | CoA + eicosatrienoylcarnitine => dihomo-gamma-linolenoyl-CoA + L-carnitine | mitochondria | 2.3.1.7 | CRAT or CPT2 | - Closed in the default model.
MAR02758 | arachidonyl-carnitine + CoA => arachidonyl-CoA + L-carnitine | mitochondria | 2.3.1.7 | CRAT or CPT2 | - Closed in the default model.

Genes: SLC25A20, CRAT, CPT2, CROT, SLC25A29, SLC22A9, SLC22A1, SLC22A4